Butanoate metabolism in Oscillibacter valericigenes (strain DSM 18026 / NBRC 101213 / Sjm18-20)
Subsystem of Path2Models BMID000000141201, a genome-scale metabolic model of Oscillibacter valericigenes (strain DSM 18026 / NBRC 101213 / Sjm18-20). It holds 29 reactions and 75 genes.
The model assigns no subsystems; reactions are grouped by the KEGG pathway of their KEGG reaction, so a group may be only a fragment of its pathway. Arrows are two-way because the pipeline did not curate directions.

1. Acetyl-CoA:acetyl-CoA C-acetyltransferase, EC 2.3.1.16, 2.3.1.9
   CoA + acetoacetyl-CoA(4-) <-> 2 acetyl-CoA(4-)  (intracellular)
   Genes: OBV_02900 or OBV_24170 or OBV_40710
   KEGG R00238

2. pyruvate:ferredoxin 2-oxidoreductase (CoA-acetylating), EC 1.2.7.-, 1.2.7.1
   H(+) + CO(2) + reduced ferredoxin + acetyl-CoA(4-) <-> CoA + oxidized ferredoxin + pyruvate  (intracellular)
   Genes: OBV_04850 or OBV_04860 or OBV_04870 or OBV_04880 or OBV_13470 or OBV_13480 or OBV_13490 or OBV_13500 or OBV_17520 or OBV_20500 or OBV_21280 or OBV_21290 or OBV_21350 or OBV_21360 or OBV_21370 or OBV_21380 or OBV_26970 or OBV_26990 or OBV_38920 or OBV_40980 or OBV_35340 or OBV_45490 or MetaCyc_GJWX_502_MONOMER or MetaCyc_GJWX_503_MONOMER or MetaCyc_GJWX_504_MONOMER or MetaCyc_GJWX_505_MONOMER or MetaCyc_GJWX_1373_MONOMER or MetaCyc_GJWX_1374_MONOMER or MetaCyc_GJWX_1375_MONOMER or MetaCyc_GJWX_1376_MONOMER
   KEGG R01196

3. pyruvate:pyruvate acetaldehydetransferase (decarboxylating), EC 2.2.1.6, 4.1.3.18
   H(+) + 2 pyruvate <-> CO(2) + 2-acetyllactate  (intracellular)
   Genes: OBV_15910 or OBV_35520 or MetaCyc_GJWX_1617_MONOMER or MetaCyc_GJWX_3603_MONOMER
   KEGG R00006, R00226

4. Glutaconyl-1-CoA carboxy-lyase, EC 1.3.8.6, 4.1.1.70
   H(+) + trans-glutaconyl-CoA <-> CO(2) + crotonoyl-CoA(4-)  (intracellular)
   Genes: MetaCyc_GJWX_1112_MONOMER
   KEGG R03028

5. Butanoyl-CoA:oxygen 2-oxidoreductase, EC 1.3.3.6, 1.3.8.1, 1.3.8.7, 1.3.99.-, 1.3.99.2, 1.3.99.3
   H(+) + crotonoyl-CoA(4-) + FADH2 <-> H(+) + butanoyl-CoA + FAD  (intracellular)
   Genes: OBV_03770 or OBV_16240 or OBV_28830 or OBV_33360 or OBV_40740
   KEGG R01175

6. Butanoyl-CoA:(acceptor) 2,3-oxidoreductase, EC 1.3.1.44, 1.3.8.1, 1.3.99.2
   H(+) + NADH(2-) + crotonoyl-CoA(4-) <-> butanoyl-CoA + NAD(+)  (intracellular)
   Genes: OBV_03770 or OBV_16240 or OBV_28830 or OBV_33360 or OBV_40740
   KEGG R01171

7. butanal:NAD+ oxidoreductase (CoA-acylating), EC 1.2.1.10, 1.2.1.57
   H(+) + NADH(2-) + butanoyl-CoA <-> butanal + CoA + NAD(+)  (intracellular)
   Genes: OBV_16540
   KEGG R01172

8. R03544, EC 1.1.1.-
   H(+) + NADH(2-) + butanal <-> butan-1-ol + NAD(+)  (intracellular)
   Genes: OBV_33590 or MetaCyc_GJWX_3405_MONOMER
   KEGG R03544

9. R03545, EC 1.1.1.-
   H(+) + butanal + NADPH <-> butan-1-ol + NADP(+)  (intracellular)
   Genes: OBV_33590 or MetaCyc_GJWX_1680_MONOMER
   KEGG R03545

10. (S)-3-Hydroxybutanoyl-CoA:NADP+ oxidoreductase, EC 1.1.1.157, 1.1.1.35
   H(+) + acetoacetyl-CoA(4-) + NADPH <-> (S)-3-hydroxybutanoyl-CoA(4-) + NADP(+)  (intracellular)
   Genes: OBV_06000 or OBV_16230 or OBV_24160
   KEGG R01976

11. (S)-3-Hydroxybutanoyl-CoA:NAD+ oxidoreductase, EC 1.1.1.157, 1.1.1.211, 1.1.1.35
   H(+) + NADH(2-) + acetoacetyl-CoA(4-) <-> (S)-3-hydroxybutanoyl-CoA(4-) + NAD(+)  (intracellular)
   Genes: OBV_06000 or OBV_16230 or OBV_24160
   KEGG R01975

12. (S)-3-Hydroxybutanoyl-CoA hydro-lyase, EC 4.2.1.-, 4.2.1.116, 4.2.1.17, 4.2.1.55
   H2O + crotonoyl-CoA(4-) <-> (S)-3-hydroxybutanoyl-CoA(4-)  (intracellular)
   Genes: OBV_16220 or OBV_40720 or MetaCyc_GJWX_2454_MONOMER
   KEGG R03026

13. 4-Hydroxybutanoate:NAD+ oxidoreductase, EC 1.1.1.61
   H(+) + NADH(2-) + 4-oxobutanoate <-> 4-hydroxybutyrate + NAD(+)  (intracellular)
   Genes: MetaCyc_GJWX_3500_MONOMER
   KEGG R01644

14. acetyl-CoA: 4-hydroxybutanoate CoA transferase, EC 2.8.3.-
   acetyl-CoA(4-) + 4-hydroxybutyrate <-> 4-hydroxybutyryl-CoA(4-) + acetate  (intracellular)
   Genes: MetaCyc_GJWX_2379_MONOMER
   KEGG R05336

15. 4-hydroxybutanoyl-CoA hydro-lyase, EC 4.2.1.120
   H2O + vinylacetyl-CoA(4-) <-> 4-hydroxybutyryl-CoA(4-)  (intracellular)
   Genes: OBV_01110 or OBV_03760 or OBV_28840 or OBV_33370 or OBV_35330 or OBV_40730 or MetaCyc_GJWX_4132_MONOMER
   KEGG R05337

16. Butanoyl-CoA:acetate CoA-transferase, EC 2.8.3.8
   acetyl-CoA(4-) + butyrate <-> butanoyl-CoA + acetate  (intracellular)
   Genes: OBV_33430 or MetaCyc_GJWX_2379_MONOMER
   KEGG R01179

17. (E)-Glutaconate CoA-transferase, EC 2.8.3.12
   H(+) + 2-hydroxyglutarate(2-) + acetyl-CoA(4-) <-> acetate + 2-Hydroxyglutaryl-CoA  (intracellular)
   Genes: OBV_10820 or OBV_10830
   KEGG R04000

18. R03937, EC 4.2.1.-
   4 H(+) + H2O + trans-glutaconyl-CoA <-> 3 H(+) + 2-Hydroxyglutaryl-CoA  (intracellular)
   Genes: MetaCyc_GJWX_1107_MONOMER
   KEGG R03937

19. Butanoate:CoA ligase (AMP-forming), EC 6.2.1.2, 6.2.1.30
   diphosphate(3-) + AMP + butanoyl-CoA <-> CoA + ATP + butyrate  (intracellular)
   Genes: OBV_33430
   KEGG R01176

20. butanal:NADP+ oxidoreductase (CoA-acylating), EC 1.2.1.10, 1.2.1.57
   H(+) + butanoyl-CoA + NADPH <-> butanal + CoA + NADP(+)  (intracellular)
   Genes: MetaCyc_GJWX_1680_MONOMER
   KEGG R01173

21. Succinate-semialdehyde:NADP+ oxidoreductase, EC 1.2.1.16, 1.2.1.79
   2 H(+) + succinate(2-) + NADPH <-> 4-oxobutanoate + H2O + NADP(+)  (intracellular)
   Genes: MetaCyc_GJWX_4159_MONOMER
   KEGG R00714

22. 4-aminobutanoate:2-oxoglutarate aminotransferase, EC 2.6.1.19
   4-oxobutanoate + L-glutamate <-> 4-aminobutanoate + 2-oxoglutarate  (intracellular)
   Genes: OBV_00810 or MetaCyc_GJWX_83_MONOMER
   KEGG R01648

23. 4-aminobutyrate transaminase (pyruvate dependent), EC 2.6.1.-, 2.6.1.96
   4-oxobutanoate + L-alanine zwitterion <-> 4-aminobutanoate + pyruvate  (intracellular)
   Genes: OBV_00810
   KEGG R10178

24. Acetyl-CoA:formate C-acetyltransferase, EC 1.97.1.4, 2.3.1.54
   CoA + pyruvate <-> acetyl-CoA(4-) + formate  (intracellular)
   Genes: OBV_17520 or OBV_40980 or OBV_04850 or OBV_04860 or OBV_04870 or OBV_04880 or OBV_13470 or OBV_13480 or OBV_13490 or OBV_13500 or OBV_20500 or OBV_21280 or OBV_21290 or OBV_21350 or OBV_21360 or OBV_21370 or OBV_21380 or OBV_26970 or OBV_26990 or OBV_38920 or MetaCyc_GJWX_1779_MONOMER or MetaCyc_GJWX_4157_MONOMER
   KEGG R00212

25. (S)-3-hydroxy-3-methylglutaryl-CoA acetoacetate-lyase (acetyl-CoA-forming), EC 4.1.3.4
   acetoacetate + acetyl-CoA(4-) <-> (3S)-3-hydroxy-3-methylglutaryl-CoA(5-)  (intracellular)
   Genes: OBV_15970 or MetaCyc_GJWX_1623_MONOMER
   KEGG R01360

26. Succinate-semialdehyde:NAD+ oxidoreductase, EC 1.2.1.16, 1.2.1.24
   2 H(+) + NADH(2-) + succinate(2-) <-> 4-oxobutanoate + H2O + NAD(+)  (intracellular)
   Genes: MetaCyc_GJWX_4159_MONOMER
   KEGG R00713

27. (3R)-3-Hydroxybutanoyl-CoA hydro-lyase, EC 1.1.1.36, 4.2.1.55
   H2O + crotonoyl-CoA(4-) <-> (R)-3-hydroxybutanoyl-CoA(4-)  (intracellular)
   Genes: OBV_16220 or OBV_40720 or MetaCyc_GJWX_1648_MONOMER
   KEGG R03027

28. Vinylacetyl-CoA delta3-delta2-isomerase, EC 5.3.3.3
   crotonoyl-CoA(4-) <-> vinylacetyl-CoA(4-)  (intracellular)
   Genes: OBV_01110 or OBV_03760 or OBV_28840 or OBV_33370 or OBV_35330 or OBV_40730 or MetaCyc_GJWX_4132_MONOMER
   KEGG R03031

29. Succinate:ubiquinone oxidoreductase, EC 1.3.5.1
   succinate(2-) + Ubiquinone <-> Ubiquinol + fumarate(2-)  (intracellular)
   Genes: OBV_34480
   KEGG R02164

Genes: OBV_04850, OBV_04860, OBV_04870, OBV_04880, OBV_13470, OBV_13480, OBV_13490, OBV_13500, OBV_17520, OBV_20500, OBV_21280, OBV_21290, OBV_21350, OBV_21360, OBV_21370, OBV_21380, OBV_26970, OBV_26990, OBV_38920, OBV_40980, OBV_35340, OBV_45490, MetaCyc_GJWX_502_MONOMER, MetaCyc_GJWX_503_MONOMER, MetaCyc_GJWX_504_MONOMER, MetaCyc_GJWX_505_MONOMER, MetaCyc_GJWX_1373_MONOMER, MetaCyc_GJWX_1374_MONOMER, MetaCyc_GJWX_1375_MONOMER, MetaCyc_GJWX_1376_MONOMER, OBV_03770, OBV_16240, OBV_28830, OBV_33360, OBV_40740, OBV_02900, OBV_24170, OBV_40710, OBV_15970, MetaCyc_GJWX_1623_MONOMER, OBV_00810, MetaCyc_GJWX_83_MONOMER, OBV_15910, OBV_35520, MetaCyc_GJWX_1617_MONOMER, MetaCyc_GJWX_3603_MONOMER, OBV_06000, OBV_16230, OBV_24160, MetaCyc_GJWX_1779_MONOMER, MetaCyc_GJWX_4157_MONOMER, OBV_16220, OBV_40720, MetaCyc_GJWX_1648_MONOMER, OBV_01110, OBV_03760, OBV_28840, OBV_33370, OBV_35330, OBV_40730, MetaCyc_GJWX_4132_MONOMER, OBV_16540, OBV_33590, MetaCyc_GJWX_3405_MONOMER, MetaCyc_GJWX_1680_MONOMER, OBV_33430, MetaCyc_GJWX_2379_MONOMER, OBV_10820, OBV_10830, OBV_34480, MetaCyc_GJWX_2454_MONOMER, MetaCyc_GJWX_1107_MONOMER, MetaCyc_GJWX_1112_MONOMER, MetaCyc_GJWX_4159_MONOMER, MetaCyc_GJWX_3500_MONOMER